model_modified (SysBioChalmers/EnzymeConstrained_humanModels): Lysine metabolism
Organism: Homo sapiens
27 reactions and 51 genes.

1. HMR_4239, EC 1.2.4.2
   2-oxoadipate + CoA + NAD+ => CO2 + glutaryl-CoA + NADH  (mitochondria)
   Genes: DLD and DLST and OGDH
   Evidence: PMID 10676873

2. HMR_4596, EC 2.6.1.39
   2-oxoadipate + glutamate <=> AKG + L-2-aminoadipate  (cytosol)
   Genes: AADAT
   Evidence: PMID 8087205

3. HMR_6979, EC 1.14.11.8
   AKG + N6,N6,N6-trimethyl-L-lysine + O2 => 3-hydroxy-N6,N6,N6-trimethyl-L-lysine + CO2 + succinate  (cytosol)
   Genes: TMLHE

4. HMR_6980, EC 2.1.2.1
   3-hydroxy-N6,N6,N6-trimethyl-L-lysine + H+ => 4-trimethylammoniobutanal + glycine  (cytosol)
   Genes: SHMT2

5. HMR_6981, EC 1.2.1.47
   4-trimethylammoniobutanal + H2O + NAD+ => gamma-butyrobetaine + 2 H+ + NADH  (cytosol)
   Genes: ALDH9A1

6. HMR_6982, EC 1.4.11.1
   AKG + gamma-butyrobetaine + O2 => CO2 + L-carnitine + succinate  (cytosol)
   Genes: BBOX1

7. HMR_6983, EC 1.14.11.4
   [protein]-L-lysine + AKG + 2 H+ + O2 => CO2 + H2O + procollagen-5-hydroxy-L-lysine + succinate  (cytosol)
   Genes: PLOD1 or PLOD3 or PLOD2 or CERCAM

8. HMR_6984, EC 2.4.1.50
   procollagen-5-hydroxy-L-lysine + UDP-galactose => 5-(D-galactosyloxy)-L-lysine-procollagen + H+ + UDP  (cytosol)
   Genes: PLOD3 or COLGALT1

9. HMR_6985, EC 2.4.1.66
   5-(D-galactosyloxy)-L-lysine-procollagen + UDP-glucose => 1,2-D-glucosyl-5-D-(galactosyloxy)-L-lysine-procollagen + H+ + UDP  (cytosol)
   Genes: PLOD3

10. HMR_4599, EC 1.2.4.2
   2-oxoadipate + H+ + lipoamide => CO2 + S-glutaryldihydrolipoamide  (mitochondria)
   Genes: OGDH or DHTKD1 or OGDHL
   Evidence: PMID 10676873

11. HMR_6415, EC 2.3.1.61
   CoA + S-glutaryldihydrolipoamide => dihydrolipoamide + glutaryl-CoA  (mitochondria)
   Genes: DLST
   Evidence: PMID 9620315

12. HMR_4740, EC 1.14.17.1
   1-piperideine-6-carboxylate + H+ + H2O <=> 2-aminoadipate 6-semialdehyde  (cytosol)
   Genes: MOXD1
   Evidence: PMID 3443096, 7759508, 9763470

13. HMR_4737, EC 1.2.1.31
   2-aminoadipate 6-semialdehyde + H2O + NAD+ => 2 H+ + L-2-aminoadipate + NADH  (cytosol)
   Genes: ALDH7A1
   Evidence: PMID 2160277

14. HMR_6974
   lysine => [protein]-L-lysine + H2O  (cytosol)

15. HMR 6975, EC 2.1.1.43
   [protein]-L-lysine + SAM => [protein]-N6-methyl-L-lysine + SAH  (cytosol)
   Genes: (KMT2C and KMT2B) or (KMT2C and KMT2D) or KMT2E or SETD1A or SUV39H1 or DOT1L or NSD2 or KMT5B or ASH1L or KMT2A or KMT5C or SETDB2 or SETD1B or SETDB1 or ENSG00000145391 or NSD3 or SUV39H2 or NSD1 or SETMAR or EHMT1 or SETD2 or KMT5A or SMYD3 or EHMT2

16. S-Adenosyl-L-Methionine:Cytochrome-C-L-Lysine N6-Methyltransferase, EC 2.1.1.43
   [protein]-N6-methyl-L-lysine + SAM => [protein]-N6,N6-dimethyl-L-lysine + SAH  (cytosol)
   Genes: (KMT2C and KMT2B) or (KMT2C and KMT2D) or KMT2E or SETD1A or SUV39H1 or DOT1L or NSD2 or KMT5B or ASH1L or KMT2A or KMT5C or SETDB2 or SETD1B or SETDB1 or ENSG00000145391 or NSD3 or SUV39H2 or NSD1 or SETMAR or EHMT1 or SETD2 or KMT5A or SMYD3 or EHMT2

17. S-Adenosyl-L-Methionine:Cytochrome-C-L-Lysine N6-Methyltransferase, EC 2.1.1.43
   [protein]-N6,N6-dimethyl-L-lysine + SAM => [protein]-N6,N6,N6-trimethyl-L-lysine + SAH  (cytosol)
   Genes: (KMT2C and KMT2B) or (KMT2C and KMT2D) or KMT2E or SETD1A or SUV39H1 or DOT1L or NSD2 or KMT5B or ASH1L or KMT2A or KMT5C or SETDB2 or SETD1B or SETDB1 or ENSG00000145391 or NSD3 or SUV39H2 or NSD1 or SETMAR or EHMT1 or SETD2 or KMT5A or SMYD3 or EHMT2

18. Signal Peptidase I, EC 3.4.21.89, 3.4.-.-
   [protein]-N6,N6,N6-trimethyl-L-lysine + H2O => 2 H+ + N6,N6,N6-trimethyl-L-lysine  (cytosol)
   Genes: SPCS1 and SPCS2 and SPCS3 and SEC11A and SEC11C

19. HMR_8025, EC 2.1.1.43
   [protein]-L-lysine + SAM => histone-N6-methyl-L-lysine + SAH  (nucleus)
   Genes: (KMT2C and KMT2B) or (KMT2C and KMT2D) or KMT2E or SETD1A or SUV39H1 or DOT1L or EZH2 or EZH1 or NSD2 or KMT5B or ASH1L or KMT2A or KMT5C or SETDB2 or SETD1B or SETDB1 or ENSG00000145391 or NSD3 or SUV39H2 or NSD1 or SETMAR or EHMT1 or SETD2 or KMT5A or EHMT2

20. HMR_8026, EC 2.1.1.43
   histone-N6-methyl-L-lysine + SAM => [protein]-N6,N6-dimethyl-L-lysine + SAH  (nucleus)
   Genes: (KMT2C and KMT2B) or (KMT2C and KMT2D) or KMT2E or SETD1A or SUV39H1 or DOT1L or EZH2 or EZH1 or NSD2 or KMT5B or ASH1L or KMT2A or KMT5C or SETDB2 or SETD1B or SETDB1 or ENSG00000145391 or NSD3 or SUV39H2 or NSD1 or SETMAR or EHMT1 or SETD2 or KMT5A or EHMT2

21. HMR_8027, EC 2.1.1.43
   [protein]-N6,N6-dimethyl-L-lysine + SAM => [protein]-N6,N6,N6-trimethyl-L-lysine + SAH  (nucleus)
   Genes: (KMT2C and KMT2B) or (KMT2C and KMT2D) or KMT2E or SETD1A or SUV39H1 or DOT1L or EZH2 or EZH1 or NSD2 or KMT5B or ASH1L or KMT2A or KMT5C or SETDB2 or SETD1B or SETDB1 or ENSG00000145391 or NSD3 or SUV39H2 or NSD1 or SETMAR or EHMT1 or SETD2 or KMT5A or EHMT2

22. HMR_8029, EC 3.4.21.89, 3.4.-.-
   [protein]-N6,N6,N6-trimethyl-L-lysine + H2O => H+ + N6,N6,N6-trimethyl-L-lysine + peptide sans lysine  (endoplasmic reticulum)
   Genes: SPCS1 and SPCS2 and SPCS3 and SEC11A and SEC11C

23. HMR_4288, EC 1.5.1.8
   AKG + H+ + lysine + NADPH => H2O + NADP+ + saccharopine  (mitochondria)
   Genes: AASS

24. HMR_4667, EC 1.5.1.9
   H2O + NAD+ + saccharopine => 2-aminoadipate 6-semialdehyde + glutamate + H+ + NADH  (mitochondria)
   Genes: AASS or SCCPDH
   Evidence: PMID 235294, 4774398

25. HMR_4739, EC 1.2.1.31
   2-aminoadipate 6-semialdehyde + H2O + NAD+ => 2 H+ + L-2-aminoadipate + NADH  (mitochondria)
   Genes: ALDH7A1

26. HMR_4597, EC 2.6.1.39
   2-oxoadipate + glutamate <=> AKG + L-2-aminoadipate  (mitochondria)
   Genes: AADAT
   Evidence: PMID 8087205

27. HMR_4668, EC 1.5.1.10
   H2O + NADP+ + saccharopine => 2-aminoadipate 6-semialdehyde + glutamate + H+ + NADPH  (mitochondria)
   Genes: AASS
   Evidence: PMID 2117549

Genes: DLD, DLST, OGDH, AASS, AADAT, DHTKD1, OGDHL, SCCPDH, ALDH7A1, MOXD1, KMT2C, KMT2B, KMT2D, KMT2E, SETD1A, SUV39H1, DOT1L, NSD2, KMT5B, ASH1L, KMT2A, KMT5C, SETDB2, SETD1B, SETDB1, ENSG00000145391, NSD3, SUV39H2, NSD1, SETMAR, EHMT1, SETD2, KMT5A, SMYD3, EHMT2, SPCS1, SPCS2, SPCS3, SEC11A, SEC11C, TMLHE, SHMT2, ALDH9A1, BBOX1, PLOD1, PLOD3, PLOD2, CERCAM, COLGALT1, EZH2, EZH1